Pathway: Flagellar assembly - Ruegeria sp. AD91A
KEGG pathway rua02040
Organism: Ruegeria sp. AD91A (Prokaryotes > Bacteria > Alphaproteobacteria > Ruegeria)
The steps and any description are KEGG's general ones. This genome's genes are matched to them by orthology.
Class: Cellular Processes > Cell motility

Genes
- fliE (D1823_13975): flagellar hook-basal body complex protein FliE [K02408]
- fliF (D1823_16015): flagellar M-ring protein FliF [K02409]
- D1823_03205: flagellar motor switch protein FliG [K02410]
- D1823_13990: FliI/YscN family ATPase [K02412; EC 7.4.2.8]
- D1823_16695: flagellar hook-length control protein FliK [K02414]
- D1823_16010: flagellar basal body protein FliL [K02415]
- D1823_13945: flagellar basal body-associated protein FliL [K02415]
- D1823_09180: flagellar motor switch protein FliM [K02416]
- D1823_16025: FliM/FliN family flagellar motor switch protein [K02417]
- fliP (D1823_16030): flagellar biosynthetic protein FliP [K02419]
- D1823_13970: flagellar biosynthetic protein FliQ [K02420]
- D1823_13930: type III secretion protein [K02421]
- flhA (D1823_13925): flagellar biosynthesis protein FlhA [K02400]
- D1823_13935: flagellar biosynthesis protein FlhB [K02401]
- flgA (D1823_13955): flagella basal body P-ring formation protein FlgA [K02386]
- D1823_13985: FlgB family protein [K02387]
- flgC (D1823_13980): flagellar basal body rod protein FlgC [K02388]
- D1823_16690: flagellar biosynthesis protein FlgD [K02389]
- D1823_14000: flagellar hook-basal body complex protein [K02390]
- D1823_13965: flagellar hook-basal body complex protein [K02391]
- flgG (D1823_13960): flagellar basal-body rod protein FlgG [K02392]
- D1823_13950: flagellar basal body L-ring protein FlgH [K02393]
- D1823_14015: flagellar basal body P-ring protein FlgI [K02394]
- D1823_16700: flagellar biosynthesis protein FlgJ [K02395]
- flgK (D1823_14005): flagellar hook-associated protein FlgK [K02396]
- D1823_14010: flagellar biosynthesis protein FlgL [K02397]
- D1823_16710: flagellin [K02406]
- motA (D1823_15995): flagellar motor stator protein MotA [K02556]
- D1823_13995: chemotaxis protein MotB [K02557]
- D1823_18270: peptidoglycan -binding protein [K02557]
- rpoD (D1823_08015): RNA polymerase sigma factor RpoD [K03086]
